Phosphatidylethanolamine Biosynthesis PE(20:0/18:0) (PW168567)

Organism: Rattus norvegicus
Category: Metabolic
Propagated by homology from PW016280

Reactions among these elements:
1. Ethanolamine + Adenosine triphosphate => O-Phosphoethanolamine + Adenosine diphosphate + Hydrogen Ion; catalyst: Choline/ethanolamine kinase (Chka)
2. CDP-ethanolamine + DG(20:0/18:0/0:0) => Cytidine monophosphate + PE(20:0/18:0); catalyst: Choline/ethanolaminephosphotransferase
3. PC(20:0/18:0) + L-Serine => Choline + PS(20:0/18:0); catalyst: Phosphatidylserine synthase
4. PS(20:0/18:0) => PE(20:0/18:0) + Carbon dioxide; catalyst: Phosphatidylserine decarboxylase

Proteins:
Choline/ethanolamine kinase; Choline-phosphate cytidylyltransferase B; PhosphatidylSerine SYnthase; Choline/EthanolaminePhosphoTransferase

Genes in the diagram:
Etnk2, Pcyt1b, Ptdss1, Pisd, Selenoi

Metabolites:
Adenosine diphosphate; Adenosine triphosphate; Carbon dioxide; CDP-ethanolamine; Choline; Cytidine monophosphate; Cytidine triphosphate; DG(20:0/18:0/0:0); Ethanolamine; Hydrogen Ion; L-Serine; O-Phosphoethanolamine; PC(20:0/18:0); PE(20:0/18:0); Phosphatidylcholine; PS(20:0/18:0); Pyrophosphate

Summary:
Phosphatidylethanolamines (PE) are a class of phospholipids that incorporate a phosphoric acid headgroup into a diacylglycerol backbone. They are the second most abundant phospholipid in eukaryotic cell membranes, and contrary to phosphatidylcholine, it is concentrated with phosphatidylserine in the cell membrane's inner leaflet. In Homo sapiens, there exist two phosphatidylethanolamine biosynthesis pathways. In the visualization, all enzymes that are dark green in colour are membrane-localized. The first pathway synthesizes phosphatidylethanolamine from ethanolamine via the Kennedy pathway. First, the cytosol-localized enzyme choline/ethanolamine kinase catalyzes the conversion of choline into phosphocholine. Second, choline-phosphate cytidylyltransferase, localized to the endoplasmic reticulum membrane, catalyzes the conversion of phosphocholine to CDP-choline. Last, choline/ethanolaminephosphotransferase catalyzes phosphatidylcholine biosynthesis from CDP-choline. It requires either magnesium or manganese ions as cofactors. Phosphatidylethanolamine is also synthesized from phosphatidylserine at the mitochondrial inner membrane by phosphatidylserine decarboxylase. Phosphatidylserine, itself, is synthesized using a base-exchange reaction with phosphatidylcholine. This reaction is catalyzed by phosphatidylserine synthase which is located in the endoplasmic reticulum membrane.